One subsystem of iHN637 (SBRG/bigg_models_data), a genome-scale metabolic model of an organism or community that the file does not name: 75 reactions and 93 genes.

- Acetate [extracellular space] + H+ [extracellular space] ⇌ Acetate [cytosol] + H+ [cytosol]. acetate reversible transport via proton symport, no gene assigned.
- ATP [cytosol] + H2O [cytosol] + L-Arabinose [extracellular space] → ADP [cytosol] + L-Arabinose [cytosol] + H+ [cytosol] + Phosphate [cytosol]. L-arabinose transport via ABC system (EC 3.6.3.17), encoded by CLJU_c01980.
- L-Arabinose [extracellular space] + H+ [extracellular space] ⇌ L-Arabinose [cytosol] + H+ [cytosol]. L-arabinose transport via proton symport, encoded by CLJU_c01250.
- L-Arginine [extracellular space] + H+ [extracellular space] ⇌ L-Arginine [cytosol] + H+ [cytosol]. L-arganine reversible transport via proton symport, encoded by (CLJU_c04750 and CLJU_c04760) or CLJU_c21450 or CLJU_c28050.
- L-Asparagine [extracellular space] + H+ [extracellular space] ⇌ L-Asparagine [cytosol] + H+ [cytosol]. L-asparagine reversible transport via proton symport, no gene assigned.
- L-Aspartate [extracellular space] + H+ [extracellular space] → L-Aspartate [cytosol] + H+ [cytosol]. L-aspartate transport in via proton symport, no gene assigned.
- (R,R)-2,3-Butanediol [cytosol] ⇌ (R,R)-2,3-Butanediol [extracellular space]. (R,R)-butanediol transport, no gene assigned.
- Biotin [extracellular space] + H+ [extracellular space] → Biotin [cytosol] + H+ [cytosol]. Biotin uptake, encoded by CLJU_c24470.
- ATP [cytosol] + H2O [cytosol] + Calcium [extracellular space] → ADP [cytosol] + Calcium [cytosol] + H+ [cytosol] + Phosphate [cytosol]. calcium transport via ABC system (EC 3.6.3, 3.6.3.8), no gene assigned.
- L-Citrulline [extracellular space] + H+ [extracellular space] ⇌ L-Citrulline [cytosol] + H+ [cytosol]. Citrulline reversible transport via proton symport, no gene assigned.
- H+ [cytosol] + 2 Chloride [extracellular space] ⇌ 2 Chloride [cytosol] + H+ [extracellular space]. chloride transport via proton antiport (2:1) (periplasm), no gene assigned.
- CO2 [extracellular space] ⇌ CO2 [cytosol]. CO2 transporter via diffusion, no gene assigned.
- ATP [cytosol] + H2O [cytosol] + Co2+ [extracellular space] → ADP [cytosol] + Co2+ [cytosol] + H+ [cytosol] + Phosphate [cytosol]. Cobalt transport via ABC system, no gene assigned.
- Cytosine [extracellular space] + H+ [extracellular space] → Cytosine [cytosol] + H+ [cytosol]. cytosine transport in via proton symport, encoded by CLJU_c27940 or CLJU_c19220.
- ATP [cytosol] + H2O [cytosol] + L-Cysteine [extracellular space] → ADP [cytosol] + L-Cysteine [cytosol] + H+ [cytosol] + Phosphate [cytosol]. L-cysteine transport via ABC system (EC 3.6.3.21), no gene assigned.
- ATP [cytosol] + H2O [cytosol] + Cu2+ [extracellular space] → ADP [cytosol] + Cu2+ [cytosol] + H+ [cytosol] + Phosphate [cytosol]. Copper transport via ABC system (EC 3.6.3.4), no gene assigned.
- H+ [extracellular space] + D-Lactate [extracellular space] ⇌ H+ [cytosol] + D-Lactate [cytosol]. D-lactate transport via proton symport, encoded by CLJU_c21610.
- D-Alanine [extracellular space] + H+ [extracellular space] → D-Alanine [cytosol] + H+ [cytosol]. D-Alanine transport via proton symport, encoded by CLJU_c08330 or CLJU_c17900.
- H+ [extracellular space] + D-Serine [extracellular space] → H+ [cytosol] + D-Serine [cytosol]. D-serine transport via proton symport, encoded by CLJU_c08330 or CLJU_c17900.
- ATP [cytosol] + H2O [cytosol] + Fe2+ [extracellular space] → ADP [cytosol] + Fe2+ [cytosol] + H+ [cytosol] + Phosphate [cytosol]. iron (II) transport via ABC system, encoded by (CLJU_c21650 and CLJU_c21660) or (CLJU_c13960 and CLJU_c13980).
- Folate [extracellular space] + H+ [extracellular space] ⇌ Folate [cytosol] + H+ [cytosol]. folate transport via proton simport, no gene assigned.
- Formate [extracellular space] + H+ [extracellular space] → Formate [cytosol] + H+ [cytosol]. formate transport in via proton symport, encoded by CLJU_c37490.
- Phosphoenolpyruvate [cytosol] + D-Fructose [extracellular space] → D-Fructose 1-phosphate [cytosol] + Pyruvate [cytosol]. D-fructose transport via PEP:Pyr PTS, encoded by CLJU_c20590 or (CLJU_c26050 and CLJU_c26060).
- H+ [extracellular space] + Pyruvate [extracellular space] ⇌ H+ [cytosol] + Pyruvate [cytosol]. pyruvate reversible transport via proton symport, no gene assigned.
- D-Galactonate [extracellular space] + H+ [extracellular space] ⇌ D-Galactonate [cytosol] + H+ [cytosol]. D-galactonate transport via proton symport, reversible, encoded by CLJU_c13620.
- D-Galacturonate [extracellular space] + H+ [extracellular space] ⇌ D-Galacturonate [cytosol] + H+ [cytosol]. D-galacturonate transport via proton symport, reversible, encoded by CLJU_c03870.
- ATP [cytosol] + H2O [cytosol] + D-Galactose [extracellular space] → ADP [cytosol] + D-Galactose [cytosol] + H+ [cytosol] + Phosphate [cytosol]. D-galactose transport via ABC system (EC 3.6.3.17), encoded by CLJU_c08950.
- D-Gluconate [extracellular space] + H+ [extracellular space] ⇌ D-Gluconate [cytosol] + H+ [cytosol]. D-gluconate transport via proton symport, reversible, encoded by CLJU_c11600 or CLJU_c28160 or CLJU_c00620.
- D-Glucuronate [extracellular space] + H+ [extracellular space] ⇌ D-Glucuronate [cytosol] + H+ [cytosol]. D-glucuronate transport via proton symport, reversible, encoded by CLJU_c03870.
- D-Glucose [extracellular space] + H+ [extracellular space] → D-Glucose [cytosol] + H+ [cytosol]. D-glucose transport in via proton symport, no gene assigned.
- ATP [cytosol] + H2O [cytosol] + L-Glutamine [extracellular space] → ADP [cytosol] + L-Glutamine [cytosol] + H+ [cytosol] + Phosphate [cytosol]. L-glutamine transport via ABC system (EC 3.6.3.21), no gene assigned.
- ATP [cytosol] + H2O [cytosol] + L-Glutamate [extracellular space] → ADP [cytosol] + L-Glutamate [cytosol] + H+ [cytosol] + Phosphate [cytosol]. L-glutamate transport via ABC system (EC 3.6.3.21), no gene assigned.
- L-Glutamate [extracellular space] + H+ [extracellular space] → L-Glutamate [cytosol] + H+ [cytosol]. L-glutamate transport in via proton symport, encoded by CLJU_c20790.
- L-Glutamate [extracellular space] + Sodium [extracellular space] → L-Glutamate [cytosol] + Sodium [cytosol]. Na+/glutamate symport, encoded by CLJU_c20790.
- Glycine betaine [extracellular space] + H+ [extracellular space] ⇌ Glycine betaine [cytosol] + H+ [cytosol]. Glycine betaine transport via proton symport, reversible, encoded by CLJU_c27340 or CLJU_c27820.
- Glycerol [cytosol] ⇌ Glycerol [extracellular space]. glycerol transport via channel, encoded by CLJU_c15570 or CLJU_c11890.
- Glycine [extracellular space] + H+ [extracellular space] → Glycine [cytosol] + H+ [cytosol]. glycine transport in via proton symport, encoded by CLJU_c08330 or CLJU_c17900.
- H2O [extracellular space] ⇌ H2O [cytosol]. H2O transport via diffusion, no gene assigned.
- H2 [cytosol] ⇌ H2 [extracellular space]. hydrogen transport, no gene assigned.
- H+ [extracellular space] + L-Histidine [extracellular space] ⇌ H+ [cytosol] + L-Histidine [cytosol]. L-histidine reversible transport via proton symport, no gene assigned.
- H+ [extracellular space] + L-Isoleucine [extracellular space] ⇌ H+ [cytosol] + L-Isoleucine [cytosol]. L-isoleucine reversible transport via proton symport, encoded by CLJU_c17740.
- ATP [cytosol] + H2O [cytosol] + potassium [extracellular space] → ADP [cytosol] + H+ [cytosol] + potassium [cytosol] + Phosphate [cytosol]. Potassium ABC transporter (EC 3.6.3.10, 3.6.3.12), encoded by CLJU_c39560 and CLJU_c39550 and CLJU_c39540.
- H+ [extracellular space] + L-Leucine [extracellular space] ⇌ H+ [cytosol] + L-Leucine [cytosol]. L-leucine reversible transport via proton symport, encoded by CLJU_c17740.
- H+ [extracellular space] + L-Lysine [extracellular space] ⇌ H+ [cytosol] + L-Lysine [cytosol]. L-lysine reversible transport via proton symport, encoded by CLJU_c21810 or CLJU_c24360.
- ATP [cytosol] + H2O [cytosol] + Maltohexaose [extracellular space] → ADP [cytosol] + H+ [cytosol] + Maltohexaose [cytosol] + Phosphate [cytosol]. maltohexaose transport via ABC system, encoded by CLJU_c16880.
- ATP [cytosol] + H2O [cytosol] + Maltotriose [extracellular space] → ADP [cytosol] + H+ [cytosol] + Maltotriose [cytosol] + Phosphate [cytosol]. Maltotriose transport via ABC system (EC 3.6.3), encoded by CLJU_c16880.
- ATP [cytosol] + H2O [cytosol] + Maltose [extracellular space] → ADP [cytosol] + H+ [cytosol] + Maltose [cytosol] + Phosphate [cytosol]. maltose transport via ABC system (EC 3.6.3.19), encoded by CLJU_c16880.
- Phosphoenolpyruvate [cytosol] + D-Mannose [extracellular space] → D-Mannose 6-phosphate [cytosol] + Pyruvate [cytosol]. D-mannose transport via PEP:Pyr PTS, encoded by CLJU_c02950.
- H+ [extracellular space] + L-Methionine [extracellular space] ⇌ H+ [cytosol] + L-Methionine [cytosol]. L-methionine reversible transport via proton symport, no gene assigned.
- magnesium [cytosol] ⇌ magnesium [extracellular space]. magnesium transport in/out via permease (no H+), encoded by CLJU_c09130 or CLJU_c02970 or CLJU_c15990 or CLJU_c21890.
- ATP [cytosol] + H2O [cytosol] + Mn2+ [extracellular space] → ADP [cytosol] + H+ [cytosol] + Mn2+ [cytosol] + Phosphate [cytosol]. manganese transport via ABC system (EC 3.6.3.35), no gene assigned.
- H+ [extracellular space] + Mn2+ [extracellular space] → H+ [cytosol] + Mn2+ [cytosol]. manganese transport in via proton symport, encoded by CLJU_c34340 or CLJU_c35850 or CLJU_c42390 or CLJU_c16000.
- ATP [cytosol] + H2O [cytosol] + Molybdate [extracellular space] → ADP [cytosol] + H+ [cytosol] + Molybdate [cytosol] + Phosphate [cytosol]. molybdate transport via ABC system (EC 3.6.3.29), encoded by (CLJU_c22150 and CLJU_c22170 and CLJU_c22160) or (CLJU_c38080 and CLJU_c38090 and CLJU_c38100) or (CLJU_c17230 and CLJU_c17240) or (CLJU_c04890 and CLJU_c26020) or (CLJU_c04890 and CLJU_c22150 and CLJU_c22170 and CLJU_c22160).
- Sodium [cytosol] + 2 H+ [extracellular space] → 2 H+ [cytosol] + Sodium [extracellular space]. sodium proton antiporter (H:NA is 2), encoded by (CLJU_c08970 and CLJU_c08880) or (CLJU_c08970 and CLJU_c40350).
- Ammonium [extracellular space] ⇌ Ammonium [cytosol]. ammonia reversible transport, encoded by (CLJU_c42660 and CLJU_c42670) or CLJU_c04040.
- ATP [cytosol] + H2O [cytosol] + nickel [extracellular space] → ADP [cytosol] + H+ [cytosol] + nickel [cytosol] + Phosphate [cytosol]. nickel transport via ABC system (EC 3.6.3.24), no gene assigned.
- H+ [extracellular space] + Phosphate [extracellular space] ⇌ H+ [cytosol] + Phosphate [cytosol]. phosphate reversible transport via symport, encoded by CLJU_c12450.
- Sodium [extracellular space] + L-Proline [extracellular space] → Sodium [cytosol] + L-Proline [cytosol]. Na+/Proline-L symporter, encoded by CLJU_c20530.
- ATP [cytosol] + H2O [cytosol] + Putrescine [extracellular space] → ADP [cytosol] + H+ [cytosol] + Phosphate [cytosol] + Putrescine [cytosol]. putrescine transport via ABC system (EC 3.6.3.31), encoded by CLJU_c21760 and CLJU_c21750 and CLJU_c21740 and CLJU_c21730.
- Pyridoxine [extracellular space] ⇌ Pyridoxine [cytosol]. pyridoxine transport via diffusion, no gene assigned.
- H+ [extracellular space] + Riboflavin [extracellular space] → H+ [cytosol] + Riboflavin [cytosol]. riboflavin transport in via proton symport, encoded by CLJU_c02690.
- ATP [cytosol] + H2O [cytosol] + D-Ribose [extracellular space] → ADP [cytosol] + H+ [cytosol] + Phosphate [cytosol] + D-Ribose [cytosol]. D-ribose transport via ABC system (EC 3.6.3.17), encoded by CLJU_c01270 and CLJU_c01260 and CLJU_c01280.
- H+ [extracellular space] + L-Serine [extracellular space] ⇌ H+ [cytosol] + L-Serine [cytosol]. L-serine reversible transport via proton symport, encoded by CLJU_c17900 or CLJU_c08330.
- H+ [extracellular space] + Sulfate [extracellular space] → H+ [cytosol] + Sulfate [cytosol]. sulfate transport in via proton symport, encoded by CLJU_c06120 or CLJU_c21180.
- ATP [cytosol] + H2O [cytosol] + Spermidine [extracellular space] → ADP [cytosol] + H+ [cytosol] + Phosphate [cytosol] + Spermidine [cytosol]. spermidine transport via ABC system (EC 3.6.3.31), encoded by CLJU_c21760 and CLJU_c21750 and CLJU_c21740 and CLJU_c21730.
- ATP [cytosol] + H2O [cytosol] + Sulfate [extracellular space] → ADP [cytosol] + H+ [cytosol] + Phosphate [cytosol] + Sulfate [cytosol]. sulfate transport via ABC system (EC 3.6.3.25), encoded by CLJU_c38570.
- ATP [cytosol] + H2O [cytosol] + Taurine [extracellular space] → ADP [cytosol] + H+ [cytosol] + Phosphate [cytosol] + Taurine [cytosol]. taurine transport via ABC system (EC 3.6.3.36), encoded by CLJU_c26510 and CLJU_c26520 and CLJU_c26530.
- H+ [extracellular space] + Thiamin [extracellular space] → H+ [cytosol] + Thiamin [cytosol]. Thiamine transport in via proton symport, no gene assigned.
- H+ [extracellular space] + L-Tryptophan [extracellular space] ⇌ H+ [cytosol] + L-Tryptophan [cytosol]. L-tryptophan reversible transport via proton symport, encoded by CLJU_c29000.
- H+ [extracellular space] + Uracil [extracellular space] → H+ [cytosol] + Uracil [cytosol]. uracil transport in via proton symport, encoded by CLJU_c10730 or CLJU_c23580 or CLJU_c15320.
- H+ [extracellular space] + L-Valine [extracellular space] ⇌ H+ [cytosol] + L-Valine [cytosol]. L-valine reversible transport via proton symport, encoded by CLJU_c17740.
- H+ [extracellular space] + Xanthine [extracellular space] → H+ [cytosol] + Xanthine [cytosol]. xanthine transport in via proton symport, encoded by CLJU_c23850 or CLJU_c15130.
- ATP [cytosol] + H2O [cytosol] + D-Xylose [extracellular space] → ADP [cytosol] + H+ [cytosol] + Phosphate [cytosol] + D-Xylose [cytosol]. D-xylose transport via ABC system, encoded by CLJU_c32270.
- H+ [extracellular space] + D-Xylose [extracellular space] → H+ [cytosol] + D-Xylose [cytosol]. D-xylose transport in via proton symport, encoded by CLJU_c18280.
- ATP [cytosol] + H2O [cytosol] + Zinc [extracellular space] → ADP [cytosol] + H+ [cytosol] + Phosphate [cytosol] + Zinc [cytosol]. zinc transport via ABC system (EC 3.6.3.5), encoded by (CLJU_c22200 and CLJU_c31800 and CLJU_c31790) or (CLJU_c04010 and CLJU_c31800 and CLJU_c31790) or (CLJU_c38160 and CLJU_c31800 and CLJU_c31790) or (CLJU_c37880 and CLJU_c31800 and CLJU_c31790).

Subsystem: Transport